Results_151012_glucose_0.25_iMM904_NADcorrected_1127_FTHFLm_YPD_g_m_n_c (tlawrence3/Tasmanian-Devil): genome-scale metabolic model of Saccharomyces cerevisiae S288C
File Results_151012_glucose_0.25_iMM904_NADcorrected_1127_FTHFLm_YPD_g_m_n_c.mat in the GitHub repository tlawrence3/Tasmanian-Devil.
iMM904_NADcorrected_1127_FTHFLm_YPD_g_m_n_c

The model has 547 reactions, 523 metabolites and 312 genes. Metabolites by compartment: cytosol 309, mitochondrion 93, extracellular space 85, peroxisome 14, vacuole 11, endoplasmic reticulum 8, nucleus 3.
The model file names no subsystems; reactions are grouped by the subsystem or pathway that their identifiers have in BiGG, VMH, KEGG or MetaCyc, so a group may be only a fragment of its pathway.

Subsystems (reactions, genes):
- Transport, extracellular: 73, 38
- Transport, Mitochondrial: 60, 2
- Nucleotide Salvage Pathway: 41, 15
- Exchange and demand reactions: 25, 0
- Valine, leucine, and isoleucine metabolism: 17, 12
- Purine and Pyrimidine Biosynthesis: 17, 21
- Tyrosine, Tryptophan, and Phenylalanine Metabolism: 16, 17
- Transport, Vacuolar: 16, 4
- Cofactor and Prosthetic Group Biosynthesis: 16, 4
- Reactions with no subsystem: 15, 15
- Complex Alcohol Metabolism: 14, 13
- Sterol Metabolism: 14, 11
- Transport: 13, 10
- Transport, Peroxisomal: 12, 0
- Threonine and Lysine Metabolism: 11, 9
- Arginine and proline metabolism: 11, 8
- Glycolysis / Gluconeogenesis: 10, 18
- Histidine metabolism: 9, 11
- Pentose phosphate pathway: 9, 13
- Folate Metabolism: 9, 5
- Transport, Endoplasmic Reticular: 8, 0
- Pyruvate metabolism: 8, 13
- Methionine Metabolism: 8, 8
- Sterol Biosynthesis: 7, 5
- Ubiquinone Biosynthesis: 5, 0
- Citric Acid Cycle: 5, 8
- Cysteine Metabolism: 5, 7
- Thiamine metabolism: 5, 0
- Alternate Carbon Metabolism: 5, 4
- Alanine and Aspartate Metabolism: 5, 7
- Pantothenate and CoA biosynthesis: 4, 5
- Transport, Nuclear: 4, 0
- Phospholipid Biosynthesis: 4, 4
- Oxidative Phosphorylation: 4, 12
- Glycine and Serine Metabolism: 4, 8
- Cholesterol metabolism: 4, 4
- Tryptophan metabolism: 3, 3
- Urea cycle/amino group metabolism: 3, 2
- Glycerophospholipid metabolism: 3, 3
- Glutamate metabolism: 3, 1
- Phospholipid Metabolism: 3, 2
- Quinone Biosynthesis: 2, 0
- Heme Biosynthesis: 2, 0
- Glycine, serine, alanine, and threonine metabolism: 2, 2
- Fructose and mannose metabolism: 2, 3
- Purine synthesis: 2, 2
- Cell Envelope Biosynthesis: 2, 4
- Sphingolipid metabolism: 2, 2
- Methylglyoxal Metabolism: 2, 2
- Inositol phosphate metabolism: 2, 1
- Propanoate metabolism: 1, 0
- Transport of unknown mechanism: 1, 0
- Other Amino Acid Metabolism: 1, 0
- Lysine metabolism: 1, 0
- IMP Biosynthesis: 1, 1
- Asparagine metabolism: 1, 4
- Steroid biosynthesis: 1, 1
- Fatty acid biosynthesis: 1, 0
- Proline Metabolism: 1, 0
- Terpenoid backbone biosynthesis: 1, 0
- Glycine, serine and threonine metabolism: 1, 1
- GlycolysisGluconeogenesis: 1, 1
- Purine metabolism: 1, 1
- Butanoate metabolism: 1, 0
- --: 1, 0
- NAD Biosynthesis: 1, 0
- TCA cycle: 1, 2
- Aromatic Compounds Degradation, Phenylacetyl CoA Catabolom: 1, 4
- D-Alanine metabolism: 1, 0
- Nucleotides: 1, 1
- Methionine and cysteine metabolism: 1, 0